Ribosome - Candidate division TM6 bacterium GW2011_GWF2_28_16
KEGG pathway tmg03010
Organism: Candidate division TM6 bacterium GW2011_GWF2_28_16 (Prokaryotes > Bacteria > Bacteria incertae sedis > Bacteria candidate phyla)
Projected from a reference pathway through KEGG orthologs, so not all of it need apply to this organism.
Only part of this genome's gene assignments is listed here.
Class: Genetic Information Processing > Translation

Genes:
- rplA (US01_C0001G0872): large subunit ribosomal protein L1 [K02863]
- US01_C0001G0880: 50S ribosomal protein L10, large subunit ribosomal protein L10 [K02864]
- US01_C0001G0216: 50S ribosomal protein L14 [K02874]
- rplR (US01_C0001G0222): large subunit ribosomal protein L18 [K02881]
- US01_C0001G0557: 50S ribosomal protein L21, large subunit ribosomal protein L21 [K02888]
- rplV (US01_C0001G0211): large subunit ribosomal protein L22 [K02890]
- rplX (US01_C0001G0217): large subunit ribosomal protein L24 [K02895]
- rplY (US01_C0001G0040): large subunit ribosomal protein L25 [K02897]
- rpmC (US01_C0001G0214): large subunit ribosomal protein L29 [K02904]
- rplC (US01_C0001G0206): large subunit ribosomal protein L3 [K02906]
- rpmH (US01_C0001G0033): large subunit ribosomal protein L34 [K02914]
- US01_C0001G0210: SSU ribosomal protein S19P [K02965]
- US01_C0001G0212: ribosomal protein S3P [K02982]
- rpsD (US01_C0001G0230): small subunit ribosomal protein S4 [K02986]
- rpsE (US01_C0001G0223): small subunit ribosomal protein S5 [K02988]
- rpsG (US01_C0001G0202): small subunit ribosomal protein S7 [K02992]
- US01_C0001G0234: 30S ribosomal protein S9, small subunit ribosomal protein S9 [K02996]
